KBase model GCF_000525675.1: genome-scale metabolic model of Bdellovibrio bacteriovorus W

The model has 903 reactions, 902 metabolites and 482 genes. Metabolites by compartment: cytosol 854, extracellular space 48.
The model file names no subsystems; reactions are grouped by the subsystem or pathway that their identifiers have in BiGG, VMH, KEGG or MetaCyc, so a group may be only a fragment of its pathway.

Subsystems (reactions, genes):
- Reactions with no subsystem: 180, 153
- Glycerophospholipid metabolism: 87, 13
- Exchange and demand reactions: 49, 0
- Purine metabolism: 40, 25
- Pyrimidine metabolism: 35, 25
- Transport: 34, 22
- Porphyrin and chlorophyll metabolism: 23, 13
- Fatty acid biosynthesis: 22, 10
- Valine, leucine and isoleucine degradation: 21, 15
- Arginine and proline metabolism: 19, 9
- Lipopolysaccharide biosynthesis: 18, 11
- Fatty acid elongation: 17, 6
- Glycolysis / Gluconeogenesis: 15, 14
- Ubiquinone and other terpenoid-quinone biosynthesis: 15, 10
- Alanine, aspartate and glutamate metabolism: 13, 12
- Citrate cycle (TCA cycle): 12, 12
- Glycine, serine and threonine metabolism: 12, 15
- Phenylalanine, tyrosine and tryptophan biosynthesis: 12, 6
- Pantothenate and CoA biosynthesis: 11, 5
- Cysteine and methionine metabolism: 10, 7
- Nicotinate and nicotinamide metabolism: 10, 7
- Folate biosynthesis: 10, 4
- Lipopolysaccharide Biosynthesis / Recycling: 10, 0
- Vitamin B6 metabolism: 9, 7
- Terpenoid backbone biosynthesis: 9, 6
- Riboflavin metabolism: 9, 5
- Transport, Inner Membrane: 9, 10
- Histidine metabolism: 8, 8
- Amino sugar and nucleotide sugar metabolism: 8, 9
- Lysine biosynthesis: 8, 4
- Pentose phosphate pathway: 8, 7
- Peptidoglycan biosynthesis: 7, 4
- Inorganic Ion Transport and Metabolism: 7, 9
- Propanoate metabolism: 7, 6
- One carbon pool by folate: 6, 3
- Pyruvate metabolism: 6, 5
- Oxidative Phosphorylation: 5, 6
- Fatty Acid Degradation: 5, 7
- Streptomycin biosynthesis: 5, 3
- beta-Alanine metabolism: 5, 5
- Glyoxylate and dicarboxylate metabolism: 5, 4
- Phenylalanine metabolism: 4, 4
- Fructose and mannose metabolism: 4, 3
- Thiamine metabolism: 4, 1
- Tryptophan metabolism: 4, 1
- Methane metabolism: 3, 3
- Lysine degradation: 3, 3
- D-Glutamine and D-glutamate metabolism: 3, 4
- Glutathione metabolism: 3, 7
- Synthesis and degradation of ketone bodies: 3, 4
- Cofactor and Prosthetic Group Biosynthesis: 3, 3
- Glycerolipid metabolism: 3, 3
- Inositol phosphate metabolism: 2, 1
- Nitrogen metabolism: 2, 3
- Carbon fixation in photosynthetic organisms: 2, 2
- Galactose metabolism: 2, 3
- superpathway of chorismate metabolism: 2, 2
- Citric Acid Cycle: 2, 2
- Lipid A-core biosynthesis (E. coli K-12): 2, 2
- D-Alanine metabolism: 2, 1
- aerobic respiration I (cytochrome c): 2, 3
- Transport, extracellular: 2, 1
- long-chain fatty acid activation: 2, 2
- Caffeine metabolism: 2, 0
- Biosynthesis of siderophore group nonribosomal peptides: 1, 1
- Benzoate degradation: 1, 1
- superpathway of (Kdo)2-lipid A biosynthesis: 1, 1
- (aminomethyl)phosphonate degradation: 1, 1
- Methionine Metabolism: 1, 1
- Cysteine Metabolism: 1, 1
- Transport, Vacuolar: 1, 0
- Purine and Pyrimidine Biosynthesis: 1, 1
- Cyanoamino acid metabolism: 1, 1
- Teichoic acid biosynthesis: 1, 1
- Peptidoglycan Metabolism: 1, 1
- Aminobenzoate degradation: 1, 1
- Pentose and glucuronate interconversions: 1, 1
- Lipoic acid metabolism: 1, 1
- superoxide radicals degradation: 1, 2
- Alternate Carbon Metabolism: 1, 1
- Polyketide sugar unit biosynthesis: 1, 1
- Oxidoreduction of electron transfer metabolites: 1, 13
- rubber biosynthesis: 1, 1
- ATP biosynthesis: 1, 6
- Butanoate metabolism: 1, 2
- ophiobolin F biosynthesis: 1, 1
- Quinone Biosynthesis: 1, 1
- Selenocompound metabolism: 1, 1
- Valine, leucine, and isoleucine metabolism: 1, 1
- Carbon fixation pathways in prokaryotes: 1, 2
- superpathway of cytosolic glycolysis (plants), pyruvate dehydrogenase and TCA cycle: 1, 3
- Styrene degradation: 1, 1
- Nucleotide Metabolism: 1, 1
- superpathway of histidine, purine, and pyrimidine biosynthesis: 1, 1
- Transport, Outer Membrane Porin: 1, 1
- sedoheptulose bisphosphate bypass: 1, 1
- Fatty acid activation: 1, 2
- Fatty acid synthesis: 1, 0
- Chloroalkane and chloroalkene degradation: 1, 0
- oxalate biosynthesis: 1, 0
- Lipids: 1, 0
- Valine, leucine and isoleucine biosynthesis: 1, 0
- L-lysine biosynthesis I: 1, 0
- Threonine and Lysine Metabolism: 1, 0
- Toluene degradation: 1, 0

Biomass reaction GramNegativeBiomass auto biomass: 35.5403 H2O + 40.1102 ATP + 0.00309647 NAD + 0.00309647 NADP + 0.00309647 CoA + 0.00309647 FAD + 0.00309647 Pyridoxal phosphate + 0.00309647 S-Adenosyl-L-methionine + 0.219088 L-Glutamate + 0.00309647 Heme + 0.00309647 Mn2+ + 0.50987 Glycine + 0.00309647 Zn2+ + 0.427934 L-Alanine + 0.135407 GTP + 0.285438 L-Lysine + 0.200831 L-Aspartate + 0.00309647 GSH + 0.00309647 Sulfate + 0.246697 L-Arginine + 0.0841036 CTP + 0.219088 L-Glutamine + 0.179456 L-Serine + 0.00309647 TPP + 0.00309647 Cu2+ + 0.127801 L-Methionine + 0.0908319 UTP + 0.00309647 Ca2+ + 0.0472019 L-Tryptophan + 0.154519 L-Phenylalanine + 0.120677 L-Tyrosine + 0.0761465 L-Cysteine + 0.00309647 Tetrahydrofolate + 0.00309647 Cl- + 0.375389 L-Leucine + 0.0181687 dATP + 0.00309647 Putrescine + 0.0792636 L-Histidine + 0.184355 L-Proline + 0.200831 L-Asparagine + 0.00309647 Co2+ + 0.352233 L-Valine + 0.211073 L-Threonine + 0.00309647 Calomide + 0.00309647 10-Formyltetrahydrofolate + 0.00309647 K+ + 0.00309647 Riboflavin + 0.0138749 dGTP + 0.00309647 Mg + 0.00309647 Spermidine + 0.241799 L-Isoleucine + 0.00309647 5-Methyltetrahydrofolate + 0.0138749 dCTP + 0.0181687 TTP + 0.00309647 Siroheme + 0.0250106 Bactoprenyl diphosphate + 0.00309647 Fe2+ + 0.00309647 fe3 + 0.00309647 ACP + 0.00309647 2-Demethylmenaquinone 8 + 0.0250106 core oligosaccharide lipid A + 0.00309647 Menaquinone 8 + 0.010648 phosphatidylethanolamine dioctadecanoyl + 0.010648 Phosphatidylglycerol dioctadecanoyl + 0.00309647 Ubiquinone-8 + 0.0250106 Peptidoglycan polymer (n subunits) + 0.010648 Diisoheptadecanoylphosphatidylethanolamine + 0.010648 Dianteisoheptadecanoylphosphatidylethanolamine + 0.010648 Diisoheptadecanoylphosphatidylglycerol + 0.010648 Dianteisoheptadecanoylphosphatidylglycerol + 0.010648 Stearoylcardiolipin (B. subtilis) + 0.010648 Isoheptadecanoylcardiolipin (B. subtilis) + 0.010648 Anteisoheptadecanoylcardiolipin (B. subtilis) + Protein biosynthesis + DNA replication + RNA transcription => 40 ADP + 39.9969 Phosphate + 0.484605 PPi + 40 H+ + 0.00309647 Dimethylbenzimidazole + 0.00309647 Cobinamide + Biomass + 0.00309647 apo-ACP + 0.0250106 Peptidoglycan polymer (n-1 subunits)